Lactobacillus reuteri MM4-1A (opencobra/cobratoolbox): genome-scale metabolic model of Limosilactobacillus reuteri MM4-1A
File Lactobacillus_reuteri_MM4_1A_.mat in the GitHub repository opencobra/cobratoolbox.

The model has 1095 reactions, 977 metabolites and 554 genes. Metabolites by compartment: cytosol 852, extracellular space 125.

Subsystems (reactions, genes):
- Glycerophospholipid metabolism: 165, 17
- Exchange/demand reaction: 136, 113
- Transport, extracellular: 128, 65
- Fatty acid synthesis: 117, 7
- Nucleotide interconversion: 65, 30
- Cell wall biosynthesis: 41, 21
- Vitamin B12 metabolism: 33, 22
- Pyrimidine synthesis: 25, 15
- Glycolysis/gluconeogenesis: 21, 29
- Pentose phosphate pathway: 20, 19
- Folate metabolism: 19, 11
- Peptide metabolism: 18, 2
- Methionine and cysteine metabolism: 13, 12
- Arginine and proline metabolism: 13, 10
- Vitamin B2 metabolism: 13, 12
- Pyrimidine catabolism: 13, 6
- Purine catabolism: 12, 11
- Glycine, serine, alanine, and threonine metabolism: 12, 5
- NAD metabolism: 12, 9
- Pyruvate metabolism: 11, 19
- Purine synthesis: 11, 13
- Terpenoid backbone biosynthesis: 11, 3
- Starch and sucrose metabolism: 11, 4
- Lysine metabolism: 9, 8
- Alanine and aspartate metabolism: 9, 10
- Fatty acid oxidation: 8, 4
- CoA synthesis: 8, 7
- Reactions with no subsystem: 8, 13
- Aminosugar metabolism: 8, 9
- Valine, leucine, and isoleucine metabolism: 7, 6
- Ubiquinone and other terpenoid-quinone biosynthesis: 7, 5
- Butanoate metabolism: 6, 4
- Fructose and mannose metabolism: 6, 8
- Galactose metabolism: 6, 7
- Thiamine metabolism: 6, 6
- Pentose and glucuronate interconversions: 5, 8
- Squalene and cholesterol synthesis: 5, 5
- Heme synthesis: 5, 5
- Plant polysaccharide degradation: 5, 2
- Phenylalanine metabolism: 4, 3
- Cholesterol metabolism: 4, 2
- Lipopolysaccharide biosynthesis: 4, 4
- Bile acid metabolism: 4, 1
- Glutamate metabolism: 4, 3
- Propanoate metabolism: 3, 6
- Urea cycle: 3, 3
- Vitamin B6 metabolism: 3, 1
- Nitrogen metabolism: 3, 4
- Citric acid cycle: 3, 2
- Nucleotide salvage pathway: 3, 3
- Inositol phosphate metabolism: 3, 1
- Benzoate degradation: 2, 2
- Aminobenzoate degradation: 2, 2
- Glutathione metabolism: 2, 4
- Biotin metabolism: 2, 3
- tRNA Charging: 2, 2
- Tyrosine metabolism: 2, 3
- Others: 2, 1
- Tropane, piperidine and pyridine alkaloid biosynthesis: 1, 0
- Tryptophan metabolism: 1, 1
- Tetrahydrobiopterin metabolism: 1, 1
- Miscellaneous: 1, 0
- Biosynthesis of siderophore group nonribosomal peptides: 1, 1
- Histidine metabolism: 1, 1
- Oxidative phosphorylation: 1, 1
- Lipoate metabolism: 1, 2
- Nucleotide sugar metabolism: 1, 1
- ROS detoxification: 1, 2
- Sulfur metabolism: 1, 2
- Unassigned: 1, 1

Biomass reaction biomass525: 0.0078094 acyl carrier protein + 0.092476 Peptidoglycan polymer (n subunits) + 0.50006 L-alanine + 0.0078094 S-Adenosyl-L-methionine + 0.28827 L-argininium(1+) + 0.23468 L-asparagine + 0.23468 L-aspartate(1-) + 40.1701 ATP + 0.0078094 calcium(2+) + 0.0078094 Chloride + 0.0078094 Coenzyme A + 0.0078094 Co2+ + 0.12988 CTP + 0.0078094 Cu2+ + 0.08898 L-cysteine + 0.011747 dATP + 0.011747 dCTP + 0.011747 dGTP + DNA replication + 0.011747 dTTP + 0.0078094 Flavin adenine dinucleotide oxidized + 0.0078094 Fe2+ + 0.0078094 Fe3+ + 0.25601 L-glutamine + 0.25601 L-glutamate(1-) + 0.5958 Glycine + 0.2091 GTP + 34.7965 Water + 0.092623 L-histidine + 0.28255 L-isoleucine + 0.0078094 potassium + 0.43866 L-leucine + 0.33355 L-lysinium(1+) + 0.14934 L-methionine + 0.0078094 magnesium + 0.0078094 Mn2+ + 0.0078094 Nicotinamide adenine dinucleotide + 0.0078094 Nicotinamide adenine dinucleotide phosphate + 0.18056 L-phenylalanine + 0.21543 L-proline + Protein biosynthesis + 0.0078094 Pyridoxal 5-phosphate + 0.0078094 Riboflavin + RNA transcription + 0.2097 L-serine + 0.0078094 sulfate + 0.24665 L-threonine + 0.055157 L-tryptophan + 0.13425 L-tyrosine + 0.092476 Undecaprenyl diphosphate + 0.14027 UTP + 0.4116 L-valine + 0.0078094 Zinc => 0.092476 Peptidoglycan polymer (n-1 subunits) + 40 ADP + 0.0078094 apoprotein + Produced biomass + 40 proton + 39.9922 hydrogenphosphate + 0.6024 Diphosphate